One subsystem of AGORA 1.03 Microbacterium oleivorans NBRC 103075, a genome-scale metabolic model of Microbacterium oleivorans NBRC 103075: 37 reactions and 31 genes.

1. (R)-2,3-Dihydroxy-3-methylpentanoate:NADP+ oxidoreductase
   (R)-2,3-Dihydroxy-3-methylpentanoate + NADP+ <-> (R)-3-Hydroxy-3-methyl-2-oxopentanoate + H+ + NADPH  (cytosol)
   Genes: g.241914.CDS.310 or g.241914.CDS.310

2. (S)-2-Aceto-2-hydroxybutanoate isomerase
   (S)-2-Aceto-2-hydroxybutanoate <-> (R)-3-Hydroxy-3-methyl-2-oxopentanoate  (cytosol)
   Genes: g.241914.CDS.310 or g.241914.CDS.310

3. (S)-2-methylbutanoyl-CoA:enzyme N6-(dihydrolipoyl)lysine S-(2-methylbutanoyl)transferase
   2-methylbutanoyl-CoA(4-) + dihydrolipoamide <-> S-(2-Methylbutanoyl)-dihydrolipoamide + CoA  (cytosol)
   Genes: g.241914.CDS.5

4. 3-methylbutanoyl-CoA:enzyme N6-(dihydrolipoyl)lysine
   dihydrolipoamide + Isovaleryl-CoA <-> S-(2-Methylbutanoyl)-dihydrolipoamide + CoA  (cytosol)
   Genes: g.241914.CDS.5

5. 3-hydroxyisobutyryl-CoA hydrolase, EC 3.1.2.4
   (S)-3-Hydroxyisobutyryl-CoA + H2O -> 3-hydroxy-2-methylpropanoate + CoA + H+  (cytosol)
   Genes: g.241914.CDS.289 or g.241914.CDS.289

6. 3 hydroxyisobutyrate dehydrogenase
   3-hydroxy-2-methylpropanoate + NAD+ -> 2-methyl-3-oxopropanoate + H+ + NADH  (cytosol)
   Genes: g.241914.CDS.458 or g.241914.CDS.452

7. methylmalonate-semialdehyde dehydrogenase, EC 1.2.1.27
   2-methyl-3-oxopropanoate + CoA + NAD+ -> CO2 + NADH + Propanoyl-CoA  (cytosol)
   Genes: g.241914.CDS.1249

8. (S)-2-methylbutanoyl-CoA:oxygen 2,3-oxidoreductase, EC 1.3.99.2
   2 2-methylbutanoyl-CoA(4-) + O2 -> 2 2-methylcrotonoyl-CoA(4-) + 2 H2O  (cytosol)
   Genes: g.241914.CDS.2295 or (g.241914.CDS.2114 or g.241914.CDS.1398)

9. dihydroxy-acid dehydratase (2,3-dihydroxy-3-methylbutanoate), EC 4.2.1.9
   (R)-2,3-Dihydroxy-3-methylbutanoate -> 3-methyl-2-oxobutanoate + H2O  (cytosol)
   Genes: g.241914.CDS.595

10. 3-methyl-2-oxobutanoate synthase
   3-Carboxy-3-hydroxy-4-methylpentanoate + CoA + H+ <-> 3-methyl-2-oxobutanoate + Acetyl-CoA + H2O  (cytosol)
   Genes: g.241914.CDS.11

11. Valine dehydrogenase (NAD+)
   H2O + NAD+ + L-valine <-> 3-methyl-2-oxobutanoate + H+ + NADH + Ammonium  (cytosol)
   Genes: g.241914.CDS.1999

12. 2-oxoisovalerate dehydrogenase (acylating; 3-methyl-2-oxobutanoate), EC 1.2.1.25
   3-methyl-2-oxobutanoate + CoA + NAD+ -> CO2 + isobutyryl-CoA(4-) + NADH  (cytosol)

13. acyl-CoA dehydrogenase (Isobutiryl-CoA), EC 1.3.99.2
   2 isobutyryl-CoA(4-) + O2 -> 2 2-Methylprop-2-enoyl-CoA + 2 H2O  (cytosol)
   Genes: g.241914.CDS.2114 or g.241914.CDS.1398

14. 2-methylpropanoyl-coa[c]:enzyme N6-(dihydrolipoyl)lysine
   dihydrolipoamide + isobutyryl-CoA(4-) <-> S-(2-Methylpropanoyl)-dihydrolipoamide + CoA  (cytosol)
   Genes: g.241914.CDS.5

15. Valine Transaminase, EC 2.6.1.42, 2.6.1.6
   2-Oxoglutarate + L-valine <-> 3-methyl-2-oxobutanoate + L-glutamate(1-)  (cytosol)
   Genes: g.241914.CDS.913

16. Isoleucine Transaminase, EC 2.6.1.42
   2-Oxoglutarate + L-isoleucine <-> 3-methyl-2-oxopentanoate + L-glutamate(1-)  (cytosol)
   Genes: g.241914.CDS.913

17. ile-L[c]:nad[c]+ oxidoreductase(deaminating)
   H2O + L-isoleucine + NAD+ <-> 3-methyl-2-oxopentanoate + H+ + NADH + Ammonium  (cytosol)
   Genes: g.241914.CDS.1999

18. Leucine Transaminase, EC 2.6.1.42, 2.6.1.6, 2.6.1.67
   2-Oxoglutarate + L-leucine <-> 4-methyl-2-oxopentanoate + L-glutamate(1-)  (cytosol)
   Genes: g.241914.CDS.913

19. L-leucine:NAD+ oxidoreductase(deaminating), EC 1.4.1.9
   H2O + L-leucine + NAD+ <-> 4-methyl-2-oxopentanoate + H+ + NADH + Ammonium  (cytosol)
   Genes: g.241914.CDS.1999

20. 2-oxoisovalerate dehydrogenase (acylating; 4-methyl-2-oxopentaoate), EC 1.2.1, 1.2.1.25
   4-methyl-2-oxopentanoate + CoA + NAD+ <-> CO2 + Isovaleryl-CoA + NADH  (cytosol)

21. 3-Methylbutanoyl-CoA:(acceptor) 2,3-oxidoreductase
   FAD + Isovaleryl-CoA <-> 3-methylbut-2-enoyl-CoA(4-) + FADH2  (cytosol)
   Genes: g.241914.CDS.432

22. Methylcrotonyl-CoA carboxylase
   3-methylbut-2-enoyl-CoA(4-) + ATP + Bicarbonate <-> trans-3-methylglutaconyl-CoA(5-) + ADP + H+ + phosphate  (cytosol)
   Genes: g.241914.CDS.1199 or (g.241914.CDS.1557 and unknown gene)

23. Dihydroxy-acid dehydratase (2,3-dihydroxy-3-methylpentanoate), EC 4.2.1.9
   (R)-2,3-Dihydroxy-3-methylpentanoate -> 3-methyl-2-oxopentanoate + H2O  (cytosol)
   Genes: g.241914.CDS.595

24. 3-isopropylmalate dehydrogenase (EC 1.1.1.85)
   3-Carboxy-2-hydroxy-4-methylpentanoate + NAD+ <-> 3-Carboxy-4-methyl-2-oxopentanoate + H+ + NADH  (cytosol)
   Genes: g.241914.CDS.350 or g.241914.CDS.350

25. 2-Oxo-4-methyl-3-carboxypentanoate decarboxylation, EC 1.1.1.85
   3-Carboxy-4-methyl-2-oxopentanoate + H+ -> 4-methyl-2-oxopentanoate + CO2  (cytosol)
   Genes: g.241914.CDS.350

26. 3-isopropylmalate dehydratase, EC 4.2.1.33
   3-Carboxy-2-hydroxy-4-methylpentanoate <-> 2-Isopropylmaleate + H2O  (cytosol)
   Genes: g.241914.CDS.558 or g.241914.CDS.229 or (g.241914.CDS.558 and g.241914.CDS.229)

27. 2-isopropylmalate hydratase, EC 4.2.1.33
   2-Isopropylmaleate + H2O <-> 3-Carboxy-3-hydroxy-4-methylpentanoate  (cytosol)
   Genes: g.241914.CDS.558 or g.241914.CDS.229 or (g.241914.CDS.558 and g.241914.CDS.229)

28. ketol-acid reductoisomerase (2,3-dihydroxy-3-methylbutanoate), EC 1.1.1.383, 1.1.1.86
   (R)-2,3-Dihydroxy-3-methylbutanoate + NADP+ <-> (S)-2-Acetolactate + H+ + NADPH  (cytosol)
   Genes: g.241914.CDS.310 or g.241914.CDS.310

29. 2-Acetolactate pyruvate-lyase (carboxylating), EC 2.2.1.6
   (S)-2-Acetolactate + Thiamine diphosphate <-> Hydroxy ethyl Thiamin diphosphate + pyruvate  (cytosol)
   Genes: g.241914.CDS.232 and g.241914.CDS.463

30. (S)-2-Aceto-2-hydroxybutanoate pyruvate-lyase (carboxylating)
   2-Oxobutanoate + Hydroxy ethyl Thiamin diphosphate <-> (S)-2-Aceto-2-hydroxybutanoate + Thiamine diphosphate  (cytosol)
   Genes: g.241914.CDS.463 and g.241914.CDS.232

31. pyruvatethiamin diphosphate acetaldehydetransferase
   H+ + pyruvate + Thiamine diphosphate -> CO2 + Hydroxy ethyl Thiamin diphosphate  (cytosol)
   Genes: (g.241914.CDS.232 and g.241914.CDS.463) or g.241914.CDS.888 or ((g.241914.CDS.1935 or g.241914.CDS.124) and (g.241914.CDS.1856 or g.241914.CDS.334))

32. Lipoamide synthase
   S-Acetyldihydrolipoamide + Thiamine diphosphate -> Hydroxy ethyl Thiamin diphosphate + lipoamide  (cytosol)
   Genes: g.241914.CDS.888 or ((g.241914.CDS.1935 or g.241914.CDS.124) and (g.241914.CDS.1856 or g.241914.CDS.334))

33. (S)-2-Acetolactate isomerase
   (S)-2-Acetolactate <-> 2-Oxo-3-hydroxyisovalerate  (cytosol)
   Genes: g.241914.CDS.310

34. ketol-acid reductoisomerase (2,3-dihydroxy-3-methylbutanoate)
   (R)-2,3-Dihydroxy-3-methylbutanoate + NADP+ <-> 2-Oxo-3-hydroxyisovalerate + H+ + NADPH  (cytosol)
   Genes: g.241914.CDS.310 or g.241914.CDS.310

35. 2-Methylacetyl-CoA thiolase, EC 2.3.1.16, 2.3.1.9
   2-methylacetoacetyl-CoA(4-) + CoA -> Acetyl-CoA + Propanoyl-CoA  (cytosol)
   Genes: g.241914.CDS.60 or g.241914.CDS.32 or g.241914.CDS.811

36. methylmalonate-semialdehyde dehydrogenase (malonic semialdehyde), EC 1.2.1, 1.2.1.18, 1.2.1.27
   CoA + 3-oxopropanoate + NAD+ -> Acetyl-CoA + CO2 + NADH  (cytosol)
   Genes: g.241914.CDS.1249

37. 3-oxoacid CoA-transferase (Succinyl-CoA: acetoacetate), EC 2.8.3.5
   acetoacetate + Succinyl-CoA -> Acetoacetyl-CoA + Succinate  (cytosol)
   Genes: g.241914.CDS.911 or g.241914.CDS.199

Subsystem: Valine, leucine, and isoleucine metabolism